C5-branched dibasic acid metabolism in Saccharomyces cerevisiae S288C
Subsystem of The Consensus Genome-Scale Metabolic Model of Yeast (hongzhonglu/digital_cell_course), a genome-scale metabolic model of Saccharomyces cerevisiae S288C. It holds 3 reactions and 2 genes.

1. itaconate-CoA ligase (ADP-forming), EC 6.2.1.5
   ATP + CoA + itaconate <-> ADP + itaconyl-CoA + phosphate  (mitochondrion)
   Genes: LSC2 [YGR244C] and LSC1 [YOR142W]
   Evidence: PMID 9874242

2. spontaneous cis-aconitate(3-) to trans-aconitate
   cis-aconitate <-> trans-aconitate  (mitochondrion)
   Evidence: PMID 11329290

3. spontaneous cis-aconitate(3-) to trans-aconitate
   cis-aconitate <-> trans-aconitate  (cytoplasm)
   Evidence: PMID 11329290

Genes: LSC2, LSC1